Nicotinate and nicotinamide metabolism in Prochlorococcus marinus subsp. pastoris str. CCMP1986
Subsystem of Model Exported from COBRA Toolbox (segrelab/Prochlorococcus_Model), a genome-scale metabolic model of Prochlorococcus marinus subsp. pastoris str. CCMP1986. It holds 9 reactions and 11 genes.

1. ATP:NAD+ 2-phosphotransferase (R00104)
   ATP + NAD+ <=> NADP+ + ADP  (cytoplasm)
   Genes: COBRAProtein53 [PMM0156] and COBRAProtein427 [PMM1269]

2. NADPH:NAD+ oxidoreductase (R00112)
   NAD+ + NADPH <=> NADH + NADP+  (cytoplasm)
   Genes: COBRAProtein390 [PMM1127] and COBRAProtein394 [PMM1145] and COBRAProtein395 [PMM1146] and COBRAProtein396 [PMM1147]

3. L-aspartate:oxygen oxidoreductase (R00481)
   Oxygen + L-Aspartate => Hydrogen peroxide + Iminoaspartate  (cytoplasm)
   Genes: COBRAProtein31 [PMM0100] and COBRAProtein262 [PMM0678]

4. glycerone phosphate:iminosuccinate alkyltransferase (R04292)
   Glycerone phosphate + Iminoaspartate => 2 H2O + Orthophosphate + Quinolinate  (cytoplasm)
   Genes: COBRAProtein262 [PMM0678]

5. Nicotinate-nucleotide:pyrophosphate phosphoribosyltransferase (R03348)
   H+ + 5-Phospho-alpha-D-ribose 1-diphosphate + Quinolinate => CO2 + Diphosphate + Nicotinate D-ribonucleotide  (cytoplasm)
   Genes: COBRAProtein75 [PMM0188]

6. ATP:nicotinamide-nucleotide adenylyltransferase (R03005)
   ATP + Nicotinate D-ribonucleotide <=> Diphosphate + Deamino-NAD+  (cytoplasm)
   Genes: COBRAProtein471 [PMM1445]

7. deamido-NAD+:ammonia ligase (R00189)
   ATP + Ammonia + Deamino-NAD+ => NAD+ + Diphosphate + AMP  (cytoplasm)
   Genes: COBRAProtein472 [PMM1446]

8. Deamido-NAD+:L-glutamine amido-ligase (R00257)
   H2O + ATP + L-Glutamine + Deamino-NAD+ => NAD+ + Diphosphate + AMP + L-Glutamate  (cytoplasm)
   Genes: COBRAProtein472 [PMM1446]

9. Nicotinate-nucleotide:dimethylbenzimidazole phospho-D-ribosyltransferase (R04148)
   Nicotinate D-ribonucleotide + Dimethylbenzimidazole => H+ + Nicotinate + N1-(5-Phospho-alpha-D-ribosyl)-5_6-dimethylbenzimidazole  (cytoplasm)

Genes: COBRAProtein53, COBRAProtein427, COBRAProtein390, COBRAProtein394, COBRAProtein395, COBRAProtein396, COBRAProtein472, COBRAProtein31, COBRAProtein262, COBRAProtein471, COBRAProtein75